One subsystem of 78345.0 (lanl/friendlyNets), a genome-scale metabolic model of Bifidobacterium merycicum: 12 reactions and 14 genes.
The model file names no subsystems; reactions are grouped by the subsystem or pathway that their identifiers have in BiGG, VMH, KEGG or MetaCyc, so a group may be only a fragment of its pathway.

reaction | equation | compartment | EC | gene rule | PMID
ATP:D-ribose 5-phosphotransferase | ATP + D-Ribose → ADP + H+ + ribose-5-phosphate | cytosol | 2.7.1.15 | KFI70761.1 or KFI70979.1 or KFI70601.1 | -
D-ribose-5-phosphate aldose-ketose-isomerase | ribose-5-phosphate ⇌ D-Ribulose5-phosphate | cytosol | 5.3.1.6 | KFI70971.1 | -
D-Ribulose-5-phosphate 3-epimerase | D-Ribulose5-phosphate ⇌ D-Xylulose5-phosphate | cytosol | 5.1.3.1 | KFI70246.1 | -
D-Xylulose 5-phosphate D-glyceraldehyde-3-phosphate-lyase (adding phosphate; acetyl-phosphate-forming) | Phosphate + D-Xylulose5-phosphate → H2O + Glyceraldehyde3-phosphate + Acetylphosphate | cytosol | 4.1.2.22, 4.1.2.9 | KFI70459.1 | -
sedoheptulose-7-phosphate:D-glyceraldehyde-3-phosphate glyceronetransferase | Sedoheptulose7-phosphate + Glyceraldehyde3-phosphate ⇌ D-fructose-6-phosphate + D-Erythrose4-phosphate | cytosol | 2.2.1.2 | KFI70864.1 | -
Sedoheptulose-7-phosphate:D-glyceraldehyde-3-phosphate glycolaldehyde transferase | Glyceraldehyde3-phosphate + Sedoheptulose7-phosphate ⇌ ribose-5-phosphate + D-Xylulose5-phosphate | cytosol | 2.2.1.1 | KFI70865.1 | -
ATP:D-ribose-5-phosphate diphosphotransferase | ATP + ribose-5-phosphate ⇌ AMP + H+ + PRPP | cytosol | 2.7.6.1 | KFI70455.1 or KFI69033.1 | -
D-arabino-hex-3-ulose-6-phosphate formaldehyde-lyase (D-ribulose-5-phosphate-forming) | Formaldehyde + D-Ribulose5-phosphate ⇌ D-arabino-6-Phospho-hex-3-ulose | cytosol | 4.1.2.43 | KFI70361.1 | -
ATP:2-dehydro-3-deoxy-D-gluconate 6-phosphotransferase | 2-keto-3-deoxygluconate + ATP → 2-Keto-3-deoxy-6-phosphogluconate + ADP + H+ | cytosol | 2.7.1.178, 2.7.1.45 | KFI70360.1 | -
6-Phospho-D-glucono-1,5-lactone lactonohydrolase | 6-phospho-D-glucono-1-5-lactone + H2O → H+ + 6-Phospho-D-gluconate | cytosol | 3.1.1.31 | KFI70316.1 | -
6-Phospho-D-gluconate:NADP+ 2-oxidoreductase (decarboxylating) | NADP + 6-Phospho-D-gluconate → NADPH + CO2 + D-Ribulose5-phosphate | cytosol | 1.1.1.351, 1.1.1.44 | KFI70317.1 | -
Deoxyribokinase | deoxyribose-5-phosphate + ADP + H+ ⇌ Thyminose + ATP | cytosol | 2.7.1.15 | KFI70761.1 or KFI70979.1 or KFI70601.1 | -

Genes: KFI70971.1, KFI70761.1, KFI70979.1, KFI70601.1, KFI70360.1, KFI70246.1, KFI70361.1, KFI70316.1, KFI70864.1, KFI70455.1, KFI69033.1, KFI70317.1, KFI70459.1, KFI70865.1

Subsystem: Pentose phosphate pathway